sphingosine and sphingosine-1-phosphate metabolism in an organism or community that the file does not name
Subsystem of L_lactis_310 (DriesClose/Validation-PaRMMoSaHN), a genome-scale metabolic model of an organism or community that the file does not name. It holds 64 reactions and 5 genes.

reaction | equation | compartment | EC | gene rule | PMID
2,5-dioxopentanoate:NADP+ 5-oxidoreductase | H2O + NADP + 2,5-Dioxopentanoate <-> 2 H+ + 2-Oxoglutarate + NADPH | cytosol | 1.2.1.3, 1.1.1.70 | MAHDIM_12250 | -
Acetaldehyde:NAD+ oxidoreductase | H2O + NAD + Acetaldehyde -> 2 H+ + NADH + Acetate | cytosol | 1.2.1.3, 1.1.1.70 | MAHDIM_12250 | -
3-aminopropanal:NAD+ oxidoreductase | 2 H+ + NADH + beta-Alanine <-> H2O + NAD + 3-Aminopropanal | cytosol | 1.2.1.3, 1.1.1.70 | MAHDIM_12250 | -
Butanoate:CoA ligase (AMP-forming) | ATP + CoA + Butyrate -> PPi + H+ + AMP + Butyryl-CoA | cytosol | 6.2.1.2, 6.2.1.3 | MAHDIM_04390 | -
hexadecanoyl-CoA:NADP+ trans-2-oxidoreductase | H+ + NADPH + (2E)-Hexadecenoyl-CoA -> NADP + Palmitoyl-CoA | cytosol | 1.3.1.38 | MAHDIM_04620 | -
Palmitate:CoA ligase (AMP-forming) | ATP + CoA + Palmitate -> PPi + H+ + AMP + Palmitoyl-CoA | cytosol | 6.2.1.2, 6.2.1.3 | MAHDIM_04390 | -
D-Glyceraldehyde:NAD+ oxidoreductase | H2O + NAD + D-Glyceraldehyde -> 2 H+ + NADH + Glycerate | cytosol | 1.2.1.3, 1.1.1.70 | MAHDIM_12250 | -
4-Aminobutyraldehyde:NAD+ oxidoreductase | H2O + NADP + 4-Aminobutanal -> 2 H+ + NADPH + GABA | cytosol | 1.2.1.3, 1.1.1.70 | MAHDIM_12250 | -
hexadecanal:NADP+ delta2-oxidoreductase | H+ + NADPH + 2-trans-Hexadecenal -> NADP + Hexadecanal | cytosol | 1.3.1.27 | MAHDIM_05865 or MAHDIM_12160 | -
4-aminobutanal:NAD+ 1-oxidoreductase | H2O + NAD + 4-Aminobutanal -> 2 H+ + NADH + GABA | cytosol | 1.2.1.3, 1.1.1.70 | MAHDIM_12250 | -
Indole-3-acetaldehyde:NAD+ oxidoreductase | H2O + NAD + Indoleacetaldehyde <-> 2 H+ + NADH + Indoleacetate | cytosol | 1.2.1.3, 1.1.1.70 | MAHDIM_12250 | -
2-Propyn-1-al:NAD+ oxidoreductase | H2O + NAD + 2-Propyn-1-al <-> 2 H+ + NADH + Propynoate | cytosol | 1.2.1.3, 1.1.1.70 | MAHDIM_12250 | -
D-Glucuronolactone:NAD+ oxidoreductase | 2 H2O + NAD + Glucurone -> 3 H+ + NADH + D-Glucarate | cytosol | 1.2.1.3, 1.1.1.70 | MAHDIM_12250 | -
4-Trimethylammoniobutanal:NAD+ 1-oxidoreductase | H2O + NAD + 4-Trimethylammoniobutanal <-> 2 H+ + NADH + gamma-butyrobetaine | cytosol | 1.2.1.3, 1.1.1.70 | MAHDIM_12250 | -
3,4-Dihydroxyphenylacetaldehyde:NAD+ oxidoreductase | H2O + NAD + Protocatechuatealdehyde <-> 2 H+ + NADH + Homoprotocatechuate | cytosol | 1.2.1.3, 1.1.1.70 | MAHDIM_12250 | -
trans-Oct-2-enoyl-CoA reductase | H+ + NADPH + (2E)-Octenoyl-CoA -> NADP + Octanoyl-CoA | cytosol | 1.3.1.38 | MAHDIM_04620 | -
trans-Dodec-2-enoyl-CoA reductase | H+ + NADPH + (2E)-Dodecenoyl-CoA -> NADP + Lauroyl-CoA | cytosol | 1.3.1.38 | MAHDIM_04620 | -
(S)-Methylmalonate semialdehyde:NAD+ oxidoreductase | H2O + NAD + 3-Oxo-2-methylpropanoate <-> 2 H+ + NADH + Methylmalonate | cytosol | 1.2.1.3, 1.1.1.70 | MAHDIM_12250 | -
trans-Tetradec-2-enoyl-CoA reductase | H+ + NADPH + (2E)-Tetradecenoyl-CoA -> NADP + Myristoyl-CoA | cytosol | 1.3.1.38 | MAHDIM_04620 | -
Imidazole acetaldehyde:NAD+ oxidoreductase | H2O + NAD + Imidazole acetaldehyde <-> 2 H+ + NADH + 4-Imidazoleacetate | cytosol | 1.2.1.3, 1.1.1.70 | MAHDIM_12250 | -
3alpha,7alpha-Dihydroxy-5beta-cholestan-26-al:NAD+ oxidoreductase | H2O + NAD + 3alpha,7alpha-Dihydroxy-5beta-cholestan-26-al <-> 2 H+ + NADH + 3alpha,7alpha-Dihydroxy-5beta-cholestanate | cytosol | 1.2.1.3, 1.1.1.70 | MAHDIM_12250 | -
trans-Dec-2-enoyl-CoA reductase | H+ + NADPH + (2E)-Decenoyl-CoA -> NADP + Decanoyl-CoA | cytosol | 1.3.1.38 | MAHDIM_04620 | -
3,4-Dihydroxymandelaldehyde:NAD+ oxidoreductase | H2O + NAD + 3,4-Dihydroxymandelaldehyde <-> 2 H+ + NADH + Dihydroxymandelic acid | cytosol | 1.2.1.3, 1.1.1.70 | MAHDIM_12250 | -
3-Methoxy-4-hydroxyphenylglycolaldehyde:NAD+ oxidoreductase | H2O + NAD + 3-Methoxy-4-hydroxyphenylglycolaldehyde <-> 2 H+ + NADH + Vanillylmandelic acid | cytosol | 1.2.1.3, 1.1.1.70 | MAHDIM_12250 | -
5-Hydroxyindoleacetaldehyde:NAD+ oxidoreductase | H2O + NAD + 5-Hydroxyindoleacetaldehyde <-> 2 H+ + NADH + 5-Hydroxyindoleacetate | cytosol | 1.2.1.3, 1.1.1.70 | MAHDIM_12250 | -
N4-Acetylaminobutanal:NAD+ oxidoreductase | H2O + NAD + N4-Acetylaminobutanal <-> 2 H+ + NADH + 4-Acetamidobutanoate | cytosol | 1.2.1.3, 1.1.1.70 | MAHDIM_12250 | -
Chloroacetaldehyde:NAD+ oxidoreductase | H2O + NAD + 2-Chloroethanal <-> 2 H+ + NADH + Chloroacetic acid | cytosol | 1.2.1.3, 1.1.1.70 | MAHDIM_12250 | -
Aldehyde:NAD+ oxidoreductase | H2O + NAD + Perillaldehyde <-> 2 H+ + NADH + Perillic acid | cytosol | 1.2.1.3, 1.1.1.70 | MAHDIM_12250 | -
trans-Hex-2-enoyl-CoA reductase | H+ + NADPH + (2E)-Hexenoyl-CoA -> NADP + Hexanoyl-CoA | cytosol | 1.3.1.38 | MAHDIM_04620 | -
FACOAL140(ISO) | ATP + CoA + fa1 -> PPi + AMP + fa1coa | cytosol | 6.2.1.2, 6.2.1.3 | MAHDIM_04390 | -
FACOAL150(anteiso) | ATP + CoA + fa4 -> PPi + AMP + fa4coa | cytosol | 6.2.1.2, 6.2.1.3 | MAHDIM_04390 | -
FACOAL150(ISO) | ATP + CoA + fa3 -> PPi + AMP + fa3coa | cytosol | 6.2.1.2, 6.2.1.3 | MAHDIM_04390 | -
FACOAL160(ISO) | ATP + CoA + fa6 -> PPi + AMP + fa6coa | cytosol | 6.2.1.2, 6.2.1.3 | MAHDIM_04390 | -
FACOAL170(anteiso) | ATP + CoA + fa12 -> PPi + AMP + fa12coa | cytosol | 6.2.1.2, 6.2.1.3 | MAHDIM_04390 | -
FACOAL170(ISO) | ATP + CoA + fa11 -> PPi + AMP + fa11coa | cytosol | 6.2.1.2, 6.2.1.3 | MAHDIM_04390 | -
acyl-coenzyme A ligase | ATP + CoA + Myristic acid -> PPi + H+ + AMP + Myristoyl-CoA | cytosol | 6.2.1.2, 6.2.1.3 | MAHDIM_04390 | -
fatty-acid-CoA ligase (decanoate transport via vectoral Co-A coupling) | ATP [cytosol] + CoA [cytosol] + H+ [extracellular space] + Decanoate [extracellular space] -> PPi [cytosol] + 2 H+ [cytosol] + AMP [cytosol] + Decanoyl-CoA [cytosol] | several | 6.2.1.2, 6.2.1.3 | MAHDIM_04390 | -
fatty-acid-CoA ligase (dodecanoate transport via vectoral Co-A coupling) | ATP [cytosol] + CoA [cytosol] + H+ [extracellular space] + ddca [extracellular space] -> PPi [cytosol] + 2 H+ [cytosol] + AMP [cytosol] + Lauroyl-CoA [cytosol] | several | 6.2.1.2, 6.2.1.3 | MAHDIM_04390 | -
fatty-acid-CoA ligase (tetradecanoate transport via vectoral Co-A coupling) | ATP [cytosol] + CoA [cytosol] + H+ [extracellular space] + Myristic acid [extracellular space] -> PPi [cytosol] + 2 H+ [cytosol] + AMP [cytosol] + Myristoyl-CoA [cytosol] | several | 6.2.1.2, 6.2.1.3 | MAHDIM_04390 | -
fatty-acid-CoA ligase (tetradecenoate transport via vectoral Co-A coupling) | ATP [cytosol] + CoA [cytosol] + H+ [extracellular space] + tetradecenoate [extracellular space] -> PPi [cytosol] + H+ [cytosol] + AMP [cytosol] + Tetradecenoyl-CoA [cytosol] | several | 6.2.1.2, 6.2.1.3 | MAHDIM_04390 | -
fatty-acid-CoA ligase (hexadecanoate transport via vectoral Co-A coupling) | ATP [cytosol] + CoA [cytosol] + H+ [extracellular space] + Palmitate [extracellular space] -> PPi [cytosol] + 2 H+ [cytosol] + AMP [cytosol] + Palmitoyl-CoA [cytosol] | several | 6.2.1.2, 6.2.1.3 | MAHDIM_04390 | -
fatty-acid-CoA ligase (hexadecenoate transport via vectoral Co-A coupling) | ATP [cytosol] + CoA [cytosol] + H+ [extracellular space] + hexadecenoate [extracellular space] -> PPi [cytosol] + H+ [cytosol] + AMP [cytosol] + Hexadecenoyl-CoA [cytosol] | several | 6.2.1.2, 6.2.1.3 | MAHDIM_04390 | -
fatty-acid-CoA ligase (octadecanoate transport via vectoral Co-A coupling) | ATP [cytosol] + CoA [cytosol] + H+ [extracellular space] + ocdca [extracellular space] -> PPi [cytosol] + 2 H+ [cytosol] + AMP [cytosol] + strcoa [cytosol] | several | 6.2.1.2, 6.2.1.3 | MAHDIM_04390 | -
fatty-acid-CoA ligase (octadecenoate transport via vectoral Co-A coupling) | ATP [cytosol] + CoA [cytosol] + H+ [extracellular space] + octadecenoate [extracellular space] -> PPi [cytosol] + H+ [cytosol] + AMP [cytosol] + Octadecenoyl-CoA [cytosol] | several | 6.2.1.2, 6.2.1.3 | MAHDIM_04390 | -
fatty-acid-CoA ligase (hexanoate transport via vectoral Co-A coupling) | ATP [cytosol] + CoA [cytosol] + H+ [extracellular space] + Hexanoate [extracellular space] -> PPi [cytosol] + 2 H+ [cytosol] + AMP [cytosol] + Hexanoyl-CoA [cytosol] | several | 6.2.1.2, 6.2.1.3 | MAHDIM_04390 | -
fatty-acid-CoA ligase (octanoate transport via vectoral Co-A coupling) | ATP [cytosol] + CoA [cytosol] + H+ [extracellular space] + octanoate [extracellular space] -> PPi [cytosol] + 2 H+ [cytosol] + AMP [cytosol] + Octanoyl-CoA [cytosol] | several | 6.2.1.2, 6.2.1.3 | MAHDIM_04390 | -
fatty-acid--CoA ligase (octadecynoate) | ATP + CoA + octadecynoate -> PPi + AMP + Octadecynoyl-CoA | cytosol | 6.2.1.2, 6.2.1.3 | MAHDIM_04390 | -
acyl-coenzyme A ligase | ATP + CoA + ocdca -> PPi + H+ + AMP + strcoa | cytosol | 6.2.1.2, 6.2.1.3 | MAHDIM_04390 | -
acyl-coenzyme A ligase | ATP + CoA + ddca -> PPi + H+ + AMP + Lauroyl-CoA | cytosol | 6.2.1.2, 6.2.1.3 | MAHDIM_04390 | -
fatty-acid--CoA ligase (decanoate), peroxisomal | ATP + CoA + Decanoate -> PPi + H+ + AMP + Decanoyl-CoA | cytosol | 6.2.1.2, 6.2.1.3 | MAHDIM_04390 | -
1-octanal dehydrogenase (NAD+) | H2O + NAD + octanal <-> 2 H+ + NADH + octanoate | cytosol | 1.2.1.3, 1.1.1.70 | MAHDIM_12250 | -
octanoyl-CoA ligase | ATP + CoA + octanoate -> PPi + H+ + AMP + Octanoyl-CoA | cytosol | 6.2.1.2, 6.2.1.3 | MAHDIM_04390 | -
fatty aldehyde dehydrogenase | H2O + NAD + 1-Octanal <-> 2 H+ + NADH + octanoate | cytosol | 1.2.1.3, 1.1.1.70 | MAHDIM_12250 | -
fatty-acid--CoA ligase (Iso-C16:1) | ATP + CoA + Fatty acid (Iso-C16:1) <-> PPi + H+ + AMP + Iso-C16:1 CoA | cytosol | 6.2.1.2, 6.2.1.3 | MAHDIM_04390 | -
fatty-acid--CoA ligase (anteiso-C17:1) | ATP + CoA + Fatty acid (Anteiso-C17:1) <-> PPi + H+ + AMP + Anteiso-C17:1 CoA | cytosol | 6.2.1.2, 6.2.1.3 | MAHDIM_04390 | -
fatty-acid--CoA ligase (Iso-C17:1) | ATP + CoA + Fatty acid (Iso-C17:1) <-> PPi + H+ + AMP + Iso-C17:1 CoA | cytosol | 6.2.1.2, 6.2.1.3 | MAHDIM_04390 | -
fatty-acid--CoA ligase (Iso-C14:0) | ATP + CoA + fa1 -> PPi + AMP + Iso-C14:0 CoA | cytosol | 6.2.1.2, 6.2.1.3 | MAHDIM_04390 | -
fatty-acid--CoA ligase (anteiso-C15:0) | ATP + CoA + fa4 -> PPi + AMP + Anteiso-C15:0 CoA | cytosol | 6.2.1.2, 6.2.1.3 | MAHDIM_04390 | -
fatty-acid--CoA ligase (Iso-C15:0) | ATP + CoA + fa3 -> PPi + AMP + Iso-C15:0 CoA | cytosol | 6.2.1.2, 6.2.1.3 | MAHDIM_04390 | -
fatty-acid--CoA ligase (Iso-C16:0) | ATP + CoA + fa6 -> PPi + AMP + Iso-C16:0 CoA | cytosol | 6.2.1.2, 6.2.1.3 | MAHDIM_04390 | -
fatty-acid--CoA ligase (Iso-C17:0) | ATP + CoA + fa11 -> PPi + AMP + Iso-C17:0 CoA | cytosol | 6.2.1.2, 6.2.1.3 | MAHDIM_04390 | -
acyl coa transferase (c18:1(c9)) | ATP + CoA + Oleate -> PPi + H+ + AMP + cis-octadec-9-enoyl-coa | cytosol | 6.2.1.2, 6.2.1.3 | MAHDIM_04390 | -
3-Butyn-1-al:NAD+ oxidoreductase | H2O + NAD + 3-Butyn-1-al <-> 2 H+ + NADH + 3-Butynoate | cytosol | 1.2.1.3, 1.1.1.70 | MAHDIM_12250 | -
ALDEHYDE DEHYDROGENASE | H2O + NAD + 2-Oxopropanal -> 2 H+ + Pyruvate + NADH | cytosol | 1.2.1.3, 1.1.1.70 | MAHDIM_12250 | -

Genes: MAHDIM_12250, MAHDIM_04390, MAHDIM_04620, MAHDIM_05865, MAHDIM_12160